Valine, leucine and isoleucine degradation in Parabacteroides sp. HGS0025
Subsystem of 1078087.0 (lanl/friendlyNets), a genome-scale metabolic model of Parabacteroides sp. HGS0025. It holds 6 reactions and 7 genes.
The model file names no subsystems; reactions are grouped by the subsystem or pathway that their identifiers have in BiGG, VMH, KEGG or MetaCyc, so a group may be only a fragment of its pathway.

1. Propanoyl-CoA:carbon-dioxide ligase (ADP-forming), EC 6.4.1.3
   Propionyl-CoA + ATP + H2CO3 => D-methylmalonyl-CoA + ADP + Phosphate + H+  (cytosol)
   Genes: KKB51419.1 or KKB51031.1 or KKB51420.1

2. Methylmalonyl-CoA epimerase, EC 5.1.99.1
   L-methylmalonyl-CoA <=> D-methylmalonyl-CoA  (cytosol)
   Genes: KKB52839.1

3. L-Isoleucine:2-oxoglutarate aminotransferase, EC 2.6.1.42
   L-Isoleucine + 2-Oxoglutarate <=> 3MOP + L-Glutamate  (cytosol)
   Genes: KKB49774.1

4. L-Valine:2-oxoglutarate aminotransferase, EC 2.6.1.42, 2.6.1.6
   L-Valine + 2-Oxoglutarate <=> L-Glutamate + 3-Methyl-2-oxobutanoate  (cytosol)
   Genes: KKB49774.1

5. L-Leucine:2-oxoglutarate aminotransferase, EC 2.6.1.42, 2.6.1.6, 2.6.1.67
   2-Oxoglutarate + L-Leucine <=> 4MOP + L-Glutamate  (cytosol)
   Genes: KKB49774.1

6. (R)-Methylmalonyl-CoA CoA-carbonylmutase, EC 5.4.99.2
   L-methylmalonyl-CoA <=> Succinyl-CoA  (cytosol)
   Genes: KKB46252.1 or KKB46251.1

Genes: KKB51419.1, KKB51031.1, KKB51420.1, KKB49774.1, KKB52839.1, KKB46252.1, KKB46251.1